Biosynthesis of amino acids - Hermetia illucens (black soldier fly)
KEGG pathway his01230
Organism: Hermetia illucens (black soldier fly) (Eukaryotes > Animals > Insects > Diptera)
Genes are placed on KEGG's reference pathway by orthology. The organism may not use every step.
Class: Pathway map

[Glycolysis, core module involving three-carbon compounds (module M00002, complete in this genome)]
(1) Glycerone phosphate <=> D-Glyceraldehyde 3-phosphate. D-Glyceraldehyde 3-phosphate <=> Glycerone phosphate (R01015, EC 5.3.1.1). Catalysed by triosephosphate isomerase (TIM): Tpi (119656671).
(2) D-Glyceraldehyde 3-phosphate <=> 3-Phospho-D-glyceroyl phosphate. D-Glyceraldehyde 3-phosphate + Orthophosphate + NAD+ <=> 3-Phospho-D-glyceroyl phosphate + NADH + H+ (R01061, EC 1.2.1.12). Catalysed by glyceraldehyde 3-phosphate dehydrogenase (phosphorylating): 119648594.
(3) 3-Phospho-D-glyceroyl phosphate <=> 3-Phospho-D-glycerate. ATP + 3-Phospho-D-glycerate <=> ADP + 3-Phospho-D-glyceroyl phosphate (R01512, EC 2.7.2.3). Catalysed by phosphoglycerate kinase: Pgk (119656137).
(4) 3-Phospho-D-glycerate <=> 2-Phospho-D-glycerate. 2-Phospho-D-glycerate <=> 3-Phospho-D-glycerate (R01518, EC 5.4.2.11). Catalysed by 2,3-bisphosphoglycerate-dependent phosphoglycerate mutase: 119650603, 119652588.
(5) 2-Phospho-D-glycerate <=> Phosphoenolpyruvate. 2-Phospho-D-glycerate <=> Phosphoenolpyruvate + H2O (R00658, EC 4.2.1.11). Catalysed by enolase 1/2/3: Eno (119652842).
(6) Phosphoenolpyruvate => Pyruvate. ATP + Pyruvate <=> ADP + Phosphoenolpyruvate (R00200, EC 2.7.1.40). Catalysed by pyruvate kinase: 119650677, 119651723.

[Pentose phosphate pathway, non-oxidative phase, fructose-6P => ribose-5P (module M00007, complete in this genome)]
(1) D-Fructose 6-phosphate + D-Glyceraldehyde 3-phosphate <=> D-Erythrose 4-phosphate + D-Xylulose 5-phosphate (R01067, EC 2.2.1.1). Catalysed by transketolase: 119659268.
(2) D-Erythrose 4-phosphate + D-Fructose 6-phosphate <=> Sedoheptulose 7-phosphate + D-Glyceraldehyde 3-phosphate. Sedoheptulose 7-phosphate + D-Glyceraldehyde 3-phosphate <=> D-Erythrose 4-phosphate + D-Fructose 6-phosphate (R08575, EC 2.2.1.2). Catalysed by transaldolase: Taldo (119654266).
(3) Sedoheptulose 7-phosphate + D-Glyceraldehyde 3-phosphate <=> D-Ribose 5-phosphate + D-Xylulose 5-phosphate (R01641, EC 2.2.1.1). Catalysed by transketolase: 119659268.
(4) D-Xylulose 5-phosphate <=> D-Ribulose 5-phosphate. D-Ribulose 5-phosphate <=> D-Xylulose 5-phosphate (R01529, EC 5.1.3.1). Catalysed by ribulose-phosphate 3-epimerase: Rpe (119646274).
(5) D-Ribulose 5-phosphate <=> D-Ribose 5-phosphate. D-Ribose 5-phosphate <=> D-Ribulose 5-phosphate (R01056, EC 5.3.1.6). Catalysed by ribose 5-phosphate isomerase A: Rpi (119655770).

[Citrate cycle, first carbon oxidation, oxaloacetate => 2-oxoglutarate (module M00010, complete in this genome)]
(1) Oxaloacetate + Acetyl-CoA => Citrate. Citrate + CoA <=> Acetyl-CoA + H2O + Oxaloacetate (R00351, EC 2.3.3.1). Catalysed by citrate synthase: kdn (119653680).
(2) Citrate => Isocitrate. Citrate <=> cis-Aconitate + H2O (R01325, EC 4.2.1.3). Catalysed by aconitate hydratase: mAcon1 (119648529), 119651168. Then: Isocitrate <=> cis-Aconitate + H2O (R01900, EC 4.2.1.3). Catalysed by aconitate hydratase: mAcon1, 119651168. Alternatively: Citrate <=> Isocitrate (R01324, EC 4.2.1.3). Catalysed by aconitate hydratase: mAcon1, 119651168.
(3) Isocitrate => 2-Oxoglutarate. Isocitrate + NADP+ <=> Oxalosuccinate + NADPH + H+ (R01899, EC 1.1.1.42). Catalysed by isocitrate dehydrogenase: Idh (119648135), 119653121, 119655936. Then: Oxalosuccinate <=> 2-Oxoglutarate + CO2 (R00268, EC 1.1.1.42). Catalysed by isocitrate dehydrogenase: Idh, 119653121, 119655936. Alternatively: Isocitrate + NADP+ <=> 2-Oxoglutarate + CO2 + NADPH + H+ (R00267, EC 1.1.1.42). Catalysed by isocitrate dehydrogenase: Idh, 119653121, 119655936. Alternatively: Isocitrate + NAD+ <=> 2-Oxoglutarate + CO2 + NADH + H+ (R00709, EC 1.1.1.41). Catalysed by isocitrate dehydrogenase (NAD+): Idh3a (119654440), Idh3b (119657923), Idh3g (119658978).

[Serine biosynthesis, glycerate-3P => serine (module M00020, complete in this genome)]
(1) 3-Phospho-D-glycerate <=> 3-Phosphonooxypyruvate. 3-Phospho-D-glycerate + NAD+ <=> 3-Phosphonooxypyruvate + NADH + H+ (R01513, EC 1.1.1.95). Catalysed by D-3-phosphoglycerate dehydrogenase / 2-oxoglutarate reductase: 119646458.
(2) 3-Phosphonooxypyruvate <=> O-Phospho-L-serine. O-Phospho-L-serine + 2-Oxoglutarate <=> 3-Phosphonooxypyruvate + L-Glutamate (R04173, EC 2.6.1.52). Catalysed by phosphoserine aminotransferase: 119651498.
(3) O-Phospho-L-serine => L-Serine. O-Phospho-L-serine + H2O <=> L-Serine + Orthophosphate (R00582, EC 3.1.3.3). Catalysed by phosphoserine phosphatase: aay (119654842).

[Proline biosynthesis, glutamate => proline (module M00015, complete in this genome)]
(1) L-Glutamate => L-Glutamyl 5-phosphate. ATP + L-Glutamate <=> ADP + L-Glutamyl 5-phosphate (R00239, EC 2.7.2.11). Catalysed by delta-1-pyrroline-5-carboxylate synthetase: P5CS (119647900).
(2) L-Glutamyl 5-phosphate => L-Glutamate 5-semialdehyde. L-Glutamate 5-semialdehyde + Orthophosphate + NADP+ <=> L-Glutamyl 5-phosphate + NADPH + H+ (R03313, EC 1.2.1.41). Catalysed by delta-1-pyrroline-5-carboxylate synthetase: P5CS.
(3) L-Glutamate 5-semialdehyde => (S)-1-Pyrroline-5-carboxylate. L-Glutamate 5-semialdehyde <=> (S)-1-Pyrroline-5-carboxylate + H2O (R03314). Non-enzymatic.
(4) (S)-1-Pyrroline-5-carboxylate => L-Proline. L-Proline + NADP+ <=> (S)-1-Pyrroline-5-carboxylate + NADPH + H+ (R01251, EC 1.5.1.2). Catalysed by pyrroline-5-carboxylate reductase: P5cr-2 (119646800), 119651221, 119653041.

[Cysteine biosynthesis, homocysteine + serine => cysteine (module M00338, complete in this genome)]
(1) L-Serine + L-Homocysteine => L-Cystathionine. L-Serine + L-Homocysteine <=> L-Cystathionine + H2O (R01290, EC 4.2.1.22). Catalysed by cystathionine beta-synthase: 119656726, 119656727.
(2) L-Cystathionine => L-Cysteine. L-Cystathionine + H2O <=> L-Cysteine + Ammonia + 2-Oxobutanoate (R01001, EC 4.4.1.1). Catalysed by cystathionine gamma-lyase: 119657243, 119657535, 119657536, 119658143, 119658393.

[Urea cycle (module M00029, partly present)]
(1) Ammonia => Carbamoyl phosphate. Reaction R00149. No gene is listed for this step.
(2) Carbamoyl phosphate + L-Ornithine => L-Citrulline. Reaction R01398. No gene is listed for this step.
(3) L-Citrulline + L-Aspartate => N-(L-Arginino)succinate. ATP + L-Citrulline + L-Aspartate <=> AMP + Diphosphate + N-(L-Arginino)succinate (R01954, EC 6.3.4.5). Catalysed by argininosuccinate synthase: Ass (119656011).
(4) N-(L-Arginino)succinate => L-Arginine + Fumarate. N-(L-Arginino)succinate <=> Fumarate + L-Arginine (R01086, EC 4.3.2.1). Catalysed by argininosuccinate lyase: Argl (119652866).
(5) L-Arginine => L-Ornithine + Urea. L-Arginine + H2O <=> L-Ornithine + Urea (R00551, EC 3.5.3.1). Catalysed by arginase: arg (119655562).

[Further reactions]
* 3-Methyl-2-oxobutanoic acid <=> L-Valine. L-Valine + 2-Oxoglutarate <=> 3-Methyl-2-oxobutanoic acid + L-Glutamate (R01214, EC 2.6.1.42). Catalysed by branched-chain amino acid aminotransferase: Bcat (119657083).
* (S)-3-Methyl-2-oxopentanoic acid <=> L-Isoleucine. L-Isoleucine + 2-Oxoglutarate <=> (S)-3-Methyl-2-oxopentanoic acid + L-Glutamate (R02199, EC 2.6.1.42). Catalysed by branched-chain amino acid aminotransferase: Bcat.
* L-Threonine => 2-Oxobutanoate. L-Threonine <=> 2-Oxobutanoate + Ammonia (R00996, EC 4.3.1.19). Catalysed by threonine dehydratase: 119652943.
* L-Methionine => S-Adenosyl-L-methionine. Orthophosphate + Diphosphate + S-Adenosyl-L-methionine <=> ATP + L-Methionine + H2O (R00177, EC 2.5.1.6). Catalysed by S-adenosylmethionine synthetase: Sam-S (119653134).
* N-Acetylornithine => L-Ornithine. N-Acetylornithine + H2O <=> Acetate + L-Ornithine (R00669, EC 3.5.1.14). Catalysed by aminoacylase: 119658058, 119658059.
* D-Fructose 6-phosphate <=> D-Fructose 1,6-bisphosphate. ATP + D-Fructose 6-phosphate <=> ADP + D-Fructose 1,6-bisphosphate (R00756, EC 2.7.1.11). Catalysed by 6-phosphofructokinase 1: Pfk (119658869).
* D-Fructose 1,6-bisphosphate <=> D-Glyceraldehyde 3-phosphate. D-Fructose 1,6-bisphosphate <=> Glycerone phosphate + D-Glyceraldehyde 3-phosphate (R01068, EC 4.1.2.13). Catalysed by fructose-bisphosphate aldolase, class I: Ald1 (119660519).
* Phenylpyruvate => L-Phenylalanine. L-Phenylalanine + 2-Oxoglutarate <=> Phenylpyruvate + L-Glutamate (R00694, EC 2.6.1.1). Catalysed by aspartate aminotransferase, cytoplasmic: Got1 (119650287); aspartate aminotransferase, mitochondrial: Got2 (119653618).
* 3-(4-Hydroxyphenyl)pyruvate => L-Tyrosine. L-Tyrosine + 2-Oxoglutarate <=> 3-(4-Hydroxyphenyl)pyruvate + L-Glutamate (R00734, EC 2.6.1.1). Catalysed by aspartate aminotransferase, cytoplasmic: Got1; aspartate aminotransferase, mitochondrial: Got2.
* D-Ribose 5-phosphate => 5-Phospho-alpha-D-ribose 1-diphosphate. ATP + D-Ribose 5-phosphate <=> AMP + 5-Phospho-alpha-D-ribose 1-diphosphate (R01049, EC 2.7.6.1). Catalysed by ribose-phosphate pyrophosphokinase: Prps (119649514).
* Pyruvate => Oxaloacetate. ATP + Pyruvate + HCO3- <=> ADP + Orthophosphate + Oxaloacetate (R00344, EC 6.4.1.1). Catalysed by pyruvate carboxylase: PCB (119653661).
* L-Aspartate <=> Oxaloacetate. L-Aspartate + 2-Oxoglutarate <=> Oxaloacetate + L-Glutamate (R00355, EC 2.6.1.1). Catalysed by aspartate aminotransferase, cytoplasmic: Got1; aspartate aminotransferase, mitochondrial: Got2.
* L-Aspartate => L-Asparagine. ATP + L-Aspartate + L-Glutamine + H2O <=> AMP + Diphosphate + L-Asparagine + L-Glutamate (R00578, EC 6.3.5.4). Catalysed by asparagine synthase (glutamine-hydrolysing): 119648717, 119649218, 119649369.
* L-Glutamate => L-Glutamine. ATP + L-Glutamate + Ammonia <=> ADP + Orthophosphate + L-Glutamine (R00253, EC 6.3.1.2). Catalysed by glutamine synthetase: Gs2 (119652476), 119653149, 119661330.
* L-Threonine <=> Glycine. L-Threonine <=> Glycine + Acetaldehyde (R00751, EC 4.1.2.48). Catalysed by threonine aldolase: 119652688.
* Glycine <=> L-Serine. 5,10-Methylenetetrahydrofolate + Glycine + H2O <=> Tetrahydrofolate + L-Serine (R00945, EC 2.1.2.1). Catalysed by glycine hydroxymethyltransferase: Shmt (119655240).
* L-Serine => Pyruvate. L-Serine <=> Pyruvate + Ammonia (R00220, EC 4.3.1.19). Catalysed by threonine dehydratase: 119652943.
* 2-Oxoglutarate <=> L-Glutamate. L-Alanine + 2-Oxoglutarate <=> Pyruvate + L-Glutamate (R00258, EC 2.6.1.2). Catalysed by alanine transaminase: 119649612, 119656719, 119656720, 119657148.
* (S)-1-Pyrroline-5-carboxylate => L-Proline. L-Proline + NAD+ <=> (S)-1-Pyrroline-5-carboxylate + NADH + H+ (R01248, EC 1.5.1.2). Catalysed by pyrroline-5-carboxylate reductase: P5cr-2, 119651221, 119653041.
* L-Phenylalanine => L-Tyrosine. Tetrahydrobiopterin + L-Phenylalanine + Oxygen <=> Dihydrobiopterin + L-Tyrosine + H2O (R01795, EC 1.14.16.1). Catalysed by phenylalanine-4-hydroxylase: 119649507.
* L-Leucine <=> 4-Methyl-2-oxopentanoate. L-Leucine + 2-Oxoglutarate <=> 4-Methyl-2-oxopentanoate + L-Glutamate (R01090, EC 2.6.1.42). Catalysed by branched-chain amino acid aminotransferase: Bcat.

[Other genes on the map]
* 119650296: glutamate synthase [NADH], amyloplastic isoform X1 [K00264; EC 1.4.1.14]

[Modules complete in this genome]
* Serine biosynthesis, glycerate-3P => serine (M00020)
* Cysteine biosynthesis, homocysteine + serine => cysteine (M00338)
* Citrate cycle, first carbon oxidation, oxaloacetate => 2-oxoglutarate (M00010)
* Glycolysis, core module involving three-carbon compounds (M00002)
* PRPP biosynthesis, ribose-5P => PRPP (M00005)
* Pentose phosphate pathway, non-oxidative phase, fructose-6P => ribose-5P (M00007)
* Proline biosynthesis, glutamate => proline (M00015)
